Plant polysaccharide degradation in Bacillus mycoides VDM019
Subsystem of AGORA2 Bacillus mycoides VDM019, a genome-scale metabolic model of Bacillus mycoides VDM019, version 2.01. It holds 5 reactions and 4 genes.

reaction | equation | compartment | EC | gene rule | PMID
ABGAFT: UDP-apiose:apigenin 7-O-beta-D-glucoside 2-O-beta-D-apiofuranosyltransferase | Apigenin 7-O-beta-D-glucoside + UDP-apiose ⇌ Apigenin 7-O-[beta-D-apiosyl-(1->2)-beta-D-glucoside] + proton + UDP | cytosol | - | IKK_RS20745 | -
KESTOASEe: Beta-2-1 fructan degradation, extracellular | 2 Water + Kestose (2 fru, 1 glc inulin-type fructo-oligosaccharide) → 2 D-Fructose + D-glucose | extracellular space | 3.2.1.65 | - | -
KESTOPTASEe: Beta-2-1 fructan degradation, extracellular | 4 Water + Kestopentaose (4 fru, 1 glc inulin-type fructo-oligosaccharide) → 4 D-Fructose + D-glucose | extracellular space | 3.2.1.65 | - | -
KESTOTTRASEe: Beta-2-1 fructan degradation, extracellular | 3 Water + Kestotetraose (3 fru, 1 glc inulin-type fructo-oligosaccharide) → 3 D-Fructose + D-glucose | extracellular space | 3.2.1.65 | - | -
SUCR: sucrose hydrolyzing enzyme | Water + Sucrose → D-Fructose + D-glucose | cytosol | 3.2.1.26 | IKK_RS18760 or WP_002185029.1 or WP_002186833.1 | -

Genes: IKK_RS20745, IKK_RS18760, WP_002185029.1, WP_002186833.1